One carbon pool by folate in Saccharomyces cerevisiae S288C
Subsystem of iFF708 (Sophlechim/Modelagem-in-silico-de-plataformas-microbianas-em-escala-gen-mica), a genome-scale metabolic model of Saccharomyces cerevisiae S288C. It holds 9 reactions and 5 genes.

reaction | equation | compartment | EC | gene rule | PMID
Methylenetetrahydrofolate dehydrogenase [NAD+] | 5,10-methylenetetrahydrofolate_C20H23N7O6 + NAD(+)_C21H27N7O14P2 => NADH_C21H29N7O14P2 + 5,10-methenyltetrahydrofolate_C20H21N7O6 | cytosol | 1.5.1.15 | MTD1 | -
Methylenetetrahydrofolate dehydrogenase | NADP(+)_C21H28N7O17P3 + 5,10-methylenetetrahydrofolate_C20H23N7O6 <=> NADPH_C21H30N7O17P3 + 5,10-methenyltetrahydrofolate_C20H21N7O6 | cytosol | 1.5.1.5 | ADE3 | -
Methenyltetrahydrofolate cyclohydrolase | 5,10-methenyltetrahydrofolate_C20H21N7O6 <=> 10-formyltetrahydrofolate_C20H23N7O7 | cytosol | 3.5.4.9 | ADE3 | -
Formyltetrahydrofolate synthetase | formate_CH2O2 + ATP_C10H16N5O13P3 + tetrahydrofolate_C19H23N7O6 => phosphate_H3O4P + 10-formyltetrahydrofolate_C20H23N7O7 + ADP_C10H15N5O10P2 | cytosol | 6.3.4.3 | ADE3 | -
Formyltetrahydrofolate synthetase | formate_CH2O2 + ATP_C10H16N5O13P3 + tetrahydrofolate_C19H23N7O6 => phosphate_H3O4P + ADP_C10H15N5O10P2 + 10-formyltetrahydrofolate_C20H23N7O7 | mitochondrion | 6.3.4.3 | MIS1 | -
Methenyltetrahydrofolate cyclohydrolase | 5,10-methenyltetrahydrofolate_C20H21N7O6 <=> 10-formyltetrahydrofolate_C20H23N7O7 | mitochondrion | 3.5.4.9 | MIS1 | -
Methylenetetrahydrofolate dehydrogenase | 5,10-methylenetetrahydrofolate_C20H23N7O6 + NADP(+)_C21H28N7O17P3 <=> NADPH_C21H30N7O17P3 + 5,10-methenyltetrahydrofolate_C20H21N7O6 | mitochondrion | 1.5.1.5 | MIS1 | -
Methylenetetrahydrofolate reductase 2 | 5,10-methylenetetrahydrofolate_C20H23N7O6 + NADPH_C21H30N7O17P3 => 5-methyltetrahydrofolate_C20H25N7O6 + NADP(+)_C21H28N7O17P3 | mitochondrion | 1.5.1.20 | MET13 | -
Methylenetetrahydrofolate reductase 1 | 5,10-methylenetetrahydrofolate_C20H23N7O6 + NADPH_C21H30N7O17P3 => 5-methyltetrahydrofolate_C20H25N7O6 + NADP(+)_C21H28N7O17P3 | mitochondrion | 1.5.1.20 | MET12 | -

Genes: MTD1, ADE3, MIS1, MET13, MET12